filtered-Reactions.tbl (DriesClose/Validation-PaRMMoSaHN): C20 prostanoid biosynthesis
Organism: an organism or community that the file does not name
3 reactions and 4 genes.

- NADP + PGF2a <=> H+ + NADPH + Dinoprostone in the cytosol. (5Z,13E)-(15S)-9alpha,11alpha,15-trihydroxyprosta-5,13-dienoate:NADP+ 9-oxidoreductase (EC 1.1.1.189), encoded by KDHFCO_00820.
- NADP + PGF2a <=> H+ + NADPH + Prostaglandin D2 in the cytosol. (5Z,13E)-(15S)-9alpha,11alpha,15-trihydroxyprosta-5,13-dienoate:NADP+ 11-oxidoreductase (EC 1.1.1.188), encoded by KDHFCO_01455 or KDHFCO_06540 or KDHFCO_10675.
- NADP + 11-epi-PGF2a <=> H+ + NADPH + Prostaglandin D2 in the cytosol. 11-epi-Prostaglandin F2alpha:NADP+ 11-oxidoreductase (EC 1.1.1.188), encoded by KDHFCO_01455 or KDHFCO_06540 or KDHFCO_10675.